Pantothenate and CoA biosynthesis in Corynebacterium ulcerans FRC58
Subsystem of 1408268.58 (emmamglass/Bacterial_Pathogens_GENRE_Database), a genome-scale metabolic model of Corynebacterium ulcerans FRC58. It holds 12 reactions and 11 genes.
The model file names no subsystems; reactions are grouped by the subsystem or pathway that their identifiers have in BiGG, VMH, KEGG or MetaCyc, so a group may be only a fragment of its pathway.
Identifiers like cul:CULC22_00952 are KEGG genes, often of other species, which seem to stand in for this genome's matching genes.

1. Acetolactate Synthase (rxn33164_c), EC 2.2.1.6
   2 Pyruvate + H+ → ALCTT + CO2  (cytosol)
   Genes: cul:CULC22_00952 or cul:CULC22_00953

2. 2,3-Dihydroxy-3-Methylbutanoate:Nadp+ Oxidoreductase (Isomerizing) (rxn33637_c), EC 1.1.1.86
   NADPH + H+ + ALCTT ⇌ NADP + 2,3-Dihydroxy-isovalerate  (cytosol)
   Genes: cuc:CULC809_00939

3. 2,3-Dihydroxy-3-methylbutanoate hydro-lyase (rxn32553_c), EC 4.2.1.9
   2,3-Dihydroxy-isovalerate → H2O + 3-Methyl-2-oxobutanoate  (cytosol)
   Genes: cue:CULC0102_1048

4. (R)-Pantoate:NADP+ 2-oxidoreductase (rxn37906_c), EC 1.1.1.169
   Pantoate + NADP ⇌ 2-Dehydropantoate + NADPH + H+  (cytosol)
   Genes: cuq:Cul210931_0800

5. ATP:pantothenate 4'-phosphotransferase (rxn02128_c), EC 2.7.1.33, 2.7.1.34
   Pantetheine + ATP ⇌ Phosphopantetheine + ADP + H+  (cytosol)
   Genes: cul:CULC22_00786

6. Pantetheine-Phosphate Adenylyltransferase (rxn32643_c), EC 2.7.7.3
   ATP + Phosphopantetheine → PPi + Dephospho-CoA  (cytosol)
   Genes: cul:CULC22_00992

7. Dephospho-Coa Kinase (rxn33067_c), EC 2.7.1.24
   Dephospho-CoA + ATP → ADP + CoA + H+  (cytosol)
   Genes: cuq:Cul210931_0995

8. ATP:pantothenate 4'-phosphotransferase (rxn12510_c), EC 2.7.1.33
   PAN + ATP ⇌ ADP + H+ + 4-phosphopantothenate  (cytosol)
   Genes: cul:CULC22_00786

9. (R)-4'-Phosphopantothenate:L-Cysteine Ligase (rxn09177_c), EC 6.3.2.5
   4-phosphopantothenate + CTP + L-Cysteine → PPi + CMP + 2 H+ + (R)-4'-Phosphopantothenoyl-L-cysteine  (cytosol)
   Genes: cun:Cul210932_1291

10. N-[(R)-4'-Phosphopantothenoyl]-L-cysteine carboxy-lyase (rxn02341_c), EC 4.1.1.36
   (R)-4'-Phosphopantothenoyl-L-cysteine + H+ → Phosphopantetheine + CO2  (cytosol)
   Genes: cun:Cul210932_1291

11. ATP:pantothenate 4'-phosphotransferase (rxn03047_c), EC 2.7.1.33
   N-Pantothenoylcysteine + ATP ⇌ ADP + H+ + (R)-4'-Phosphopantothenoyl-L-cysteine  (cytosol)
   Genes: cul:CULC22_00786

12. CoA:apo-[acyl-carrier-protein] pantetheinephosphotransferase (rxn06023_c), EC 2.7.8.-, 2.7.8.7
   apo-ACP + CoA ⇌ Adenosine 3-5-bisphosphate + ACP  (cytosol)
   Genes: ahg:AHOG_18560 or cul:CULC22_01818

Genes: cul:CULC22_00952, cul:CULC22_00953, cun:Cul210932_1291, cuq:Cul210931_0800, cue:CULC0102_1048, cul:CULC22_00786, cuq:Cul210931_0995, ahg:AHOG_18560, cul:CULC22_01818, cul:CULC22_00992, cuc:CULC809_00939